Sulfur metabolism in an organism or community that the file does not name
Subsystem of MEint1719_SEED_model (celawson87/reverseEcology), a genome-scale metabolic model of an organism or community that the file does not name. It holds 3 reactions and 3 genes.
The model file names no subsystems; reactions are grouped by the subsystem or pathway that their identifiers have in BiGG, VMH, KEGG or MetaCyc, so a group may be only a fragment of its pathway.

1. adenosine 3',5'-bisphosphate,sulfite:oxidized-thioredoxin oxidoreductase, EC 1.8.4.8
   3-phosphoadenylylsulfate + trdrd -> trdox + Adenosine 3-5-bisphosphate + Sulfite  (cytosol_0)
   Genes: MEint1719_CDS_3018 and MEint1719_CDS_3018

2. hydrogen-sulfide:NADP+ oxidoreductase, EC 1.8.1.2
   3 NADP + 3 H2O + H2S <-> 4 H+ + Sulfite + 3 NADPH  (cytosol_0)
   Genes: MEint1719_CDS_3322 and unknown gene

3. FMNH2-dependent monooxygenase (methanesulfonate), EC 1.14.14.34
   FMNH2 + methanesulfonate + O2 -> H2O + Sulfite + Formaldehyde + FMN  (cytosol_0)
   Genes: MEint1719_CDS_2850